reduced_model_S26 (LewisLabUCSD/iCHO3K): COA METABOLISM
Organism: an organism or community that the file does not name
19 reactions and 13 genes.

1. N-((R)-Pantothenoyl)-L-cysteine carboxy-lyase Pantothenate and CoA biosynthesis EC:4.1.1.30 (r0580)
   proton + n-[(r)-pantothenoyl]-l-cysteinate <-> co2 + pantetheine  (cytosol)

2. ATP:pantetheine 4'-phosphotransferase (r0578)
   atp c10h12n5o13p3 + pantetheine -> proton + adp c10h12n5o10p2 + pantetheine 4'-phosphate  (cytosol)
   Genes: Pank3 or Pank2 or Pank1 or Pank4

3. phosphatase (pan4p) (PAN4PP), EC 3.1.3.-
   h2o + pantetheine 4'-phosphate -> phosphate + pantetheine  (cytosol)

4. Hydrolase Class ( RXN R02973) (PNTEH), EC 3.5.1.92
   h2o + pantetheine -> (r)-pantothenate + cysteamine  (cytosol)
   Genes: Vnn1

5. pantothenate kinase (PNTK), EC 2.7.1.33
   atp c10h12n5o13p3 + (r)-pantothenate -> proton + adp c10h12n5o10p2 + d-4'-phosphopantothenate  (cytosol)
   Genes: Pank3 or Pank2 or Pank1 or Pank4

6. (R)-4-Phosphopantothenate:L-cysteine ligase EC:6.3.2.5 (PPNCL2)
   l-cysteine + ctp c9h12n3o14p3 + d-4'-phosphopantothenate -> proton + diphosphate + cmp c9h12n3o8p + n-((r)-4-phosphopantothenoyl)-l-cysteine  (cytosol)
   Genes: Ppcs

7. phosphopantothenoylcysteine decarboxylase (PPCDC), EC 4.1.1.36
   proton + n-((r)-4-phosphopantothenoyl)-l-cysteine -> co2 + pantetheine 4'-phosphate  (cytosol)
   Genes: Ppcdc

8. Phosphopantetheine adenylyltransferase (EC 2.7.7.3) (PTPAT)
   atp c10h12n5o13p3 + proton + pantetheine 4'-phosphate -> diphosphate + dephospho-coa  (cytosol)
   Genes: Coasy

9. dephospho-CoA kinase (DPCOAK), EC 2.7.1.24
   atp c10h12n5o13p3 + dephospho-coa -> proton + coenzyme a + adp c10h12n5o10p2  (cytosol)
   Genes: Coasy

10. phosphopantothenate-cysteine ligase (PPNCL3), EC 6.3.2, 6.3.2.5
   atp c10h12n5o13p3 + l-cysteine + d-4'-phosphopantothenate -> amp c10h12n5o7p + proton + diphosphate + n-((r)-4-phosphopantothenoyl)-l-cysteine  (cytosol)
   Genes: Ppcs

11. ATP:pantothenate 4-phosphotransferase (r0679), EC 2.7.1.33
   atp c10h12n5o13p3 + n-[(r)-pantothenoyl]-l-cysteinate -> proton + adp c10h12n5o10p2 + n-((r)-4-phosphopantothenoyl)-l-cysteine  (cytosol)
   Genes: Pank3 or Pank2 or Pank1 or Pank4

12. ATP:pantothenate 4-phosphotransferase (r0680), EC 2.7.1.33
   atp c10h12n5o13p3 + n-[(r)-pantothenoyl]-l-cysteinate -> proton + adp c10h12n5o10p2 + n-((r)-4-phosphopantothenoyl)-l-cysteine  (mitochondrion)
   Genes: Pank3 or Pank2 or Pank1 or Pank4

13. N-[(R)-4-Phosphopantothenoyl]-L-cysteine carboxy-lyase Pantothenate and CoA biosynthesis EC:4.1.1.36 (r0614)
   proton + n-((r)-4-phosphopantothenoyl)-l-cysteine <-> co2 + pantetheine 4'-phosphate  (mitochondrion)
   Genes: Ppcdc

14. ATP:pantetheine-4-phosphate adenylyltransferase Pantothenate and CoA biosynthesis EC:2.7.7.3 (r0590)
   proton + atp c10h12n5o13p3 + pantetheine 4'-phosphate -> diphosphate + dephospho-coa  (mitochondrion)
   Genes: Coasy

15. ATP:dephospho-CoA 3-phosphotransferase Pantothenate and CoA biosynthesis EC:2.7.1.24 (r0033)
   atp c10h12n5o13p3 + dephospho-coa -> coenzyme a + proton + adp c10h12n5o10p2  (mitochondrion)
   Genes: Coasy

16. Lysosomal Acid Phosphorylase (CoA) (LAPCOAl)
   h2o + coenzyme a -> phosphate + dephospho coenzyme a  (lysosome)
   Genes: Acp2 or Acp3 or Acp6 or Acp5

17. ATP:pantothenate 4-phosphotransferase Pantothenate and CoA biosynthesis EC:2.7.1.33 (r0579), EC 2.7.1.34
   atp c10h12n5o13p3 + pantetheine -> proton + adp c10h12n5o10p2 + pantetheine 4'-phosphate  (mitochondrion)
   Genes: Pank3 or Pank2 or Pank1 or Pank4

18. phosphopantetheinyl transferase (r0368), EC 2.7.8.7
   coenzyme a + apoprotein -> adenosine 3',5'-bismonophosphate + acyl carrier protein  (cytosol)
   Genes: Aasdhppt

19. [Acyl-carrier-protein] 4-pantetheine-phosphohydrolase Pantothenate and CoA biosynthesis EC:3.1.4.14 (r0366)
   h2o + acyl carrier protein -> apoprotein + pantetheine 4'-phosphate  (cytosol)